Cardiolipin Biosynthesis CL(i-12:0/18:2(9Z,11Z)/i-21:0/i-17:0) (SMP0049403, PW050311)

Organism: Homo sapiens
Category: Disease

Summary:
Cardiolipin (CL) is an important component of the inner mitochondrial membrane where it constitutes about 20% of the total lipid composition. It is essential for the optimal function of numerous enzymes that are involved in mitochondrial energy metabolism. (Wikipedia) Cardiolipin biosynthesis occurs mainly in the mitochondria, but there also exists an alternative synthesis route for CDP-diacylglycerol that takes place in the endoplasmic reticulum. This second route may supplement this pathway. All membrane-localized enzymes are coloured dark green in the image. First, dihydroxyacetone phosphate (or glycerone phosphate) from glycolysis is used by the cytosolic enzyme glycerol-3-phosphate dehydrogenase [NAD(+)] to synthesize sn-glycerol 3-phosphate. Second, the mitochondrial outer membrane enzyme glycerol-3-phosphate acyltransferase esterifies an acyl-group to the sn-1 position of sn-glycerol 3-phosphate to form 1-acyl-sn-glycerol 3-phosphate (lysophosphatidic acid or LPA). Third, the enzyme 1-acyl-sn-glycerol-3-phosphate acyltransferase converts LPA into phosphatidic acid (PA or 1,2-diacyl-sn-glycerol 3-phosphate) by esterifying an acyl-group to the sn-2 position of the glycerol backbone. PA is then transferred to the inner mitochondrial membrane to continue cardiolipin synthesis. Fourth, magnesium-dependent phosphatidate cytidylyltransferase catalyzes the conversion of PA into CDP-diacylglycerol. Fifth, CDP-diacylglycerol--glycerol-3-phosphate 3-phosphatidyltransferase synthesizes phosphatidylglycerophosphate (PGP). Sixth, phosphatidylglycerophosphatase and protein-tyrosine phosphatase dephosphorylates PGP to form phosphatidylglycerol (PG). Last, cardiolipin synthase catalyzes the synthesis of cardiolipin by transferring a phosphatidyl group from a second CDP-diacylglycerol to PG. It requires a divalent metal cation cofactor. Newly synthesized cardiolipins undergo remodeling, a process carried out by the enzyme tafazzin. A mutated tafazzin gene disrupts this post-synthetic remodeling and causes Barth syndrome (BTHS), an X-linked human disease (PMID: 16973164). BTHS patients seem to lack acyl specificity and consequently, many potential cardiolipin species can exist (PMID: 16226238).

Reactions:
1. NADH + Dihydroxyacetone phosphate + Hydrogen Ion => NAD + Glycerol 3-phosphate; catalysed by Glycerol-3-phosphate dehydrogenase [NAD(+)], cytoplasmic (GPD1)
2. Isododecanoyl-CoA + Glycerol 3-phosphate => Coenzyme A + LPA(i-12:0/0:0); catalysed by Glycerol-3-phosphate acyltransferase 1, mitochondrial (GPAM)
3. LPA(i-12:0/0:0) + (9Z,11Z)-Octadecadienoyl-CoA => Coenzyme A + PA(i-12:0/18:2(9Z,11Z)); catalysed by 1-acyl-sn-glycerol-3-phosphate acyltransferase epsilon (AGPAT5)
4. Cytidine triphosphate + PA(i-12:0/18:2(9Z,11Z)) => CDP-DG(i-12:0/18:2(9Z,11Z)) + Pyrophosphate; catalysed by Phosphatidate cytidylyltransferase 2 (CDS2); EC 2.7.7.41
5. CDP-DG(i-12:0/18:2(9Z,11Z)) + Glycerol 3-phosphate => Cytidine monophosphate + PGP(i-12:0/18:2(9Z,11Z)); catalysed by CDP-diacylglycerol--glycerol-3-phosphate 3-phosphatidyltransferase, mitochondrial (PGS1); EC 2.7.8.5
6. PGP(i-12:0/18:2(9Z,11Z)) + Water => PG(i-12:0/18:2(9Z,11Z)) + Phosphate; catalysed by Phosphatidylglycerophosphatase and protein-tyrosine phosphatase 1 (PTPMT1)
7. CDP-DG(i-21:0/i-17:0) + PG(i-12:0/18:2(9Z,11Z)) => Cytidine monophosphate + CL(i-12:0/18:2(9Z,11Z)/i-21:0/i-17:0); catalysed by Cardiolipin synthase (CRLS1)

Linked pathways:
Glycolysis via Dihydroxyacetone phosphate

Proteins:
Phosphatidate cytidylyltransferase 2 (CDS2, O95674); Cardiolipin synthase (CRLS1, Q9UJA2); CDP-diacylglycerol--glycerol-3-phosphate 3-phosphatidyltransferase, mitochondrial (PGS1, Q32NB8); Glycerol-3-phosphate acyltransferase 1, mitochondrial (GPAM, Q9HCL2); Glycerol-3-phosphate dehydrogenase [NAD(+)], cytoplasmic (GPD1, P21695); Phosphatidylglycerophosphatase and protein-tyrosine phosphatase 1 (PTPMT1, Q8WUK0); 1-acyl-sn-glycerol-3-phosphate acyltransferase epsilon (AGPAT5, Q9NUQ2)

Metabolites:
(9Z,11Z)-Octadecadienoyl-CoA; CDP-DG(i-12:0/18:2(9Z,11Z)); CDP-DG(i-21:0/i-17:0); CL(i-12:0/18:2(9Z,11Z)/i-21:0/i-17:0); Coenzyme A; Cytidine monophosphate; Cytidine triphosphate; Dihydroxyacetone phosphate; Glycerol 3-phosphate; Hydrogen Ion; Isododecanoyl-CoA; LPA(i-12:0/0:0); NAD; NADH; PA(i-12:0/18:2(9Z,11Z)); PG(i-12:0/18:2(9Z,11Z)); PGP(i-12:0/18:2(9Z,11Z)); Phosphate; Pyrophosphate; Water

References:
PMID 16678169, PMID 21173190, PMID 22409430, PMID 18238778, PMID 16460752, PMID 24549054, PMID 7772607, PMID 14702039, PMID 17974005